Pathway: Protein export - Methylomonas sp. LL1
KEGG pathway mell03060
Organism: Methylomonas sp. LL1 (Prokaryotes > Bacteria > other Gammaproteobacteria > Methylomonas)
Derived from the reference map by orthology, which does not show that the pathway is active here.
Class: Genetic Information Processing > Folding, sorting and degradation

[Genes]
- secY (IVG45_20030): preprotein translocase subunit SecY [K03076]
- secE (IVG45_19865): preprotein translocase subunit SecE [K03073]
- secG (IVG45_00630): preprotein translocase subunit SecG [K03075]
- secD (IVG45_20575): protein translocase subunit SecD [K03072]
- secF (IVG45_05095): protein translocase subunit SecF [K03074]
- yajC (IVG45_20580): preprotein translocase subunit YajC [K03210]
- yidC (IVG45_18350): membrane protein insertase YidC [K03217]
- secA (IVG45_19650): preprotein translocase subunit SecA [K03070; EC 7.4.2.8]
- secB (IVG45_16900): protein-export chaperone SecB [K03071]
- ffh (IVG45_20430): signal recognition particle protein [K03106; EC 3.6.5.4]
- ffs (IVG45_09040): signal recognition particle sRNA small type [K01983]
- ftsY (IVG45_10535): signal recognition particle-docking protein FtsY [K03110]
- arsA (IVG45_20840): arsenical pump-driving ATPase [K01551; EC 7.3.2.7, 7.3.-.-]
- IVG45_11020: Sec-independent protein translocase subunit TatA [K03116]
- tatA (IVG45_16245): twin-arginine translocase TatA/TatE family subunit [K03116]
- tatB (IVG45_16240): twin-arginine translocase subunit TatB [K03117]
- tatC (IVG45_16235): twin-arginine translocase subunit TatC [K03118]
- lepB (IVG45_11630): signal peptidase I [K03100; EC 3.4.21.89]
- lspA (IVG45_05685): signal peptidase II [K03101; EC 3.4.23.36]
- lspA (IVG45_14380): signal peptidase II [K03101; EC 3.4.23.36]
